Pathway: Amino sugar and nucleotide sugar metabolism - Serratia sp. NGAS9
KEGG pathway sern00520
Organism: Serratia sp. NGAS9 (Prokaryotes > Bacteria > Enterobacteria > Serratia)
Projected from a reference pathway through KEGG orthologs, so not all of it need apply to this organism.
Only part of this genome's gene assignments is listed here.
Class: Metabolism > Glycan biosynthesis and metabolism

## UDP-MurNAc biosynthesis, Fru-6P => UDP-MurNAc (module M00995, complete in this genome)
1. D-Fructose 6-phosphate => D-Glucosamine 6-phosphate. L-Glutamine + D-Fructose 6-phosphate <=> L-Glutamate + D-Glucosamine 6-phosphate (R00768, EC 2.6.1.16). Catalysed by glutamine---fructose-6-phosphate transaminase (isomerizing): glmS (GUC32_24230).
2. D-Glucosamine 6-phosphate <=> alpha-D-Glucosamine 1-phosphate. alpha-D-Glucosamine 1-phosphate <=> D-Glucosamine 6-phosphate (R02060, EC 5.4.2.10). Catalysed by phosphoglucosamine mutase: glmM (GUC32_02055).
3. alpha-D-Glucosamine 1-phosphate => N-Acetyl-alpha-D-glucosamine 1-phosphate. Acetyl-CoA + alpha-D-Glucosamine 1-phosphate <=> CoA + N-Acetyl-alpha-D-glucosamine 1-phosphate (R05332, EC 2.3.1.157). Catalysed by bifunctional UDP-N-acetylglucosamine pyrophosphorylase / glucosamine-1-phosphate N-acetyltransferase: glmU (GUC32_24225).
4. N-Acetyl-alpha-D-glucosamine 1-phosphate => UDP-N-acetyl-alpha-D-glucosamine. UTP + N-Acetyl-alpha-D-glucosamine 1-phosphate <=> Diphosphate + UDP-N-acetyl-alpha-D-glucosamine (R00416, EC 2.7.7.23). Catalysed by bifunctional UDP-N-acetylglucosamine pyrophosphorylase / glucosamine-1-phosphate N-acetyltransferase: glmU.
5. UDP-N-acetyl-alpha-D-glucosamine => UDP-N-acetyl-3-(1-carboxyvinyl)-D-glucosamine. Phosphoenolpyruvate + UDP-N-acetyl-alpha-D-glucosamine <=> UDP-N-acetyl-3-(1-carboxyvinyl)-D-glucosamine + Orthophosphate (R00660, EC 2.5.1.7). Catalysed by UDP-N-acetylglucosamine 1-carboxyvinyltransferase: murA (GUC32_21465).
6. UDP-N-acetyl-3-(1-carboxyvinyl)-D-glucosamine => UDP-N-acetylmuramate. UDP-N-acetylmuramate + NAD+ <=> UDP-N-acetyl-3-(1-carboxyvinyl)-D-glucosamine + NADH + H+ (R03191, EC 1.3.1.98). Catalysed by UDP-N-acetylmuramate dehydrogenase: murB (GUC32_01220). Alternatively: UDP-N-acetylmuramate + NADP+ <=> UDP-N-acetyl-3-(1-carboxyvinyl)-D-glucosamine + NADPH + H+ (R03192, EC 1.3.1.98). Catalysed by UDP-N-acetylmuramate dehydrogenase: murB.

## UDP-Gal biosynthesis, Gal => UDP-Gal (module M00554, complete in this genome)
1. alpha-D-Galactose => alpha-D-Galactose 1-phosphate. ATP + alpha-D-Galactose <=> ADP + alpha-D-Galactose 1-phosphate (R01092, EC 2.7.1.6). Catalysed by galactokinase: galK (GUC32_05865).
2. alpha-D-Galactose 1-phosphate <=> UDP-alpha-D-galactose. UDP-glucose + alpha-D-Galactose 1-phosphate <=> D-Glucose 1-phosphate + UDP-alpha-D-galactose (R00955, EC 2.7.7.12). Catalysed by UDPglucose--hexose-1-phosphate uridylyltransferase: galT (GUC32_05870).

## GDP-Man biosynthesis, Fru-6P => GDP-Man (module M01000, complete in this genome)
1. D-Fructose 6-phosphate <=> D-Mannose 6-phosphate. D-Mannose 6-phosphate <=> D-Fructose 6-phosphate (R00772, EC 5.3.1.8). Catalysed by mannose-6-phosphate isomerase: manA (GUC32_11135).
2. D-Mannose 6-phosphate <=> D-Mannose 1-phosphate (R01818, EC 5.4.2.8). Catalysed by phosphomannomutase: cpsG (GUC32_07575).
3. D-Mannose 1-phosphate <=> GDP-mannose. Reaction R00885.

## Further reactions
1,6-Anhydro-N-acetyl-beta-muramate => N-Acetylmuramic acid 6-phosphate. ATP + 1,6-Anhydro-N-acetyl-beta-muramate + H2O <=> ADP + N-Acetylmuramic acid 6-phosphate (R12755, EC 2.7.1.170). Catalysed by anhydro-N-acetylmuramic acid kinase: anmK (GUC32_10920).
D-Glucose 1-phosphate <=> UDP-glucose. UTP + D-Glucose 1-phosphate <=> Diphosphate + UDP-glucose (R00289, EC 2.7.7.9). Catalysed by UTP--glucose-1-phosphate uridylyltransferase: galU (GUC32_13365).
N-Acetyl-D-glucosamine => N-Acetyl-D-glucosamine 6-phosphate. ATP + N-Acetyl-D-glucosamine <=> ADP + N-Acetyl-D-glucosamine 6-phosphate (R01201, EC 2.7.1.59). Catalysed by N-acetylglucosamine kinase: nagK (GUC32_09865).
UDP-glucuronate <=> UDP-D-galacturonate (R01385, EC 5.1.3.6). Catalysed by UDP-glucuronate 4-epimerase: GUC32_13355.
UDP-glucose <=> UDP-alpha-D-galactose (R00291, EC 5.1.3.2). Catalysed by UDP-glucose 4-epimerase: galE (GUC32_07580).
Chitin => N-Acetyl-D-glucosamine. Chitin + H2O <=> N-Acetyl-D-glucosamine + Chitin (R01206, EC 3.2.1.14). Catalysed by chitinase: GUC32_05470.
N-Acetyl-D-glucosamine 6-phosphate => D-Glucosamine 6-phosphate. N-Acetyl-D-glucosamine 6-phosphate + H2O <=> D-Glucosamine 6-phosphate + Acetate (R02059, EC 3.5.1.25). Catalysed by N-acetylglucosamine-6-phosphate deacetylase: nagA (GUC32_05485).
N-Acetyl-D-glucosamine => N-Acetyl-D-glucosamine 6-phosphate. Protein N(pi)-phospho-L-histidine + N-Acetyl-D-glucosamine <=> Protein histidine + N-Acetyl-D-glucosamine 6-phosphate (R05199, EC 2.7.1.193). Catalysed by sugar PTS system EIIA component: GUC32_17750.
Chitin => Chitobiose. Chitin + H2O <=> Chitobiose + Chitin (R02334, EC 3.2.1.14). Catalysed by chitinase: GUC32_05470.
N-Acetylmuramic acid 6-phosphate <=> N-Acetyl-D-glucosamine 6-phosphate. (R)-Lactate + N-Acetyl-D-glucosamine 6-phosphate <=> N-Acetylmuramic acid 6-phosphate + H2O (R08555, EC 4.2.1.126). Catalysed by N-acetylmuramic acid 6-phosphate etherase: murQ (GUC32_18800).
N-Acetylmuramate => N-Acetylmuramic acid 6-phosphate. N-Acetylmuramate + Protein N(pi)-phospho-L-histidine <=> N-Acetylmuramic acid 6-phosphate + Protein histidine (R08559, EC 2.7.1.192). Catalysed by sugar PTS system EIIA component: GUC32_17750.
D-Glucose 1-phosphate <=> ADP-glucose. ATP + D-Glucose 1-phosphate <=> Diphosphate + ADP-glucose (R00948, EC 2.7.7.27). Catalysed by glucose-1-phosphate adenylyltransferase: glgC (GUC32_22980).
D-Glucose 1-phosphate => dTDP-glucose. dTTP + D-Glucose 1-phosphate <=> Diphosphate + dTDP-glucose (R02328, EC 2.7.7.24). Catalysed by glucose-1-phosphate thymidylyltransferase: rfbA (GUC32_00710).
D-Mannose => D-Mannose 6-phosphate. Protein N(pi)-phospho-L-histidine + D-Mannose <=> Protein histidine + D-Mannose 6-phosphate (R02630, EC 2.7.1.191). Catalysed by mannose PTS system EIIAB component: manX (GUC32_13925); mannose PTS system EIID component: manZ (GUC32_13935).
D-Glucose => alpha-D-Glucose 6-phosphate. Protein N(pi)-phospho-L-histidine + D-Glucose <=> Protein histidine + alpha-D-Glucose 6-phosphate (R02738, EC 2.7.1.199). Catalysed by sugar PTS system EIIA component: GUC32_17750; glucose PTS system EIICB or EIICBA component: ptsG (GUC32_09320).
N-Acetyl-D-galactosamine => N-Acetyl-D-galactosamine 6-phosphate. N-Acetyl-D-galactosamine + Protein N(pi)-phospho-L-histidine <=> N-Acetyl-D-galactosamine 6-phosphate + Protein histidine (R08366, EC 2.7.1.-). Catalysed by N-acetylgalactosamine PTS system EIIB component: agaV (GUC32_19770); N-acetylgalactosamine PTS system EIID component: GUC32_19760.

## Modules complete in this genome
UDP-Glc biosynthesis, Glc => UDP-Glc (M00549)
UDP-Gal biosynthesis, Gal => UDP-Gal (M00554)
UDP-GlcNAc biosynthesis, prokaryotes, Fru-6P => UDP-GlcNAc (M00909)
UDP-MurNAc biosynthesis, Fru-6P => UDP-MurNAc (M00995)
UDP-GlcA/GalA biosynthesis, UDP-Glc => UDP-GlcA => UDP-GalA (M00999)
GDP-Man biosynthesis, Fru-6P => GDP-Man (M01000)
